EMBL GEMs Clostridium dakarense FF1: Alanine and Aspartate Metabolism
Organism: Clostridium dakarense FF1
7 reactions and 10 genes.
The model file names no subsystems; reactions are grouped by the subsystem or pathway that their identifiers have in BiGG, VMH, KEGG or MetaCyc, so a group may be only a fragment of its pathway.

- L-Alanine <-> D-Alanine in the cytosol. Alanine racemase (EC 5.1.1.1), encoded by WP_052356898.1 or WP_081712191.1.
- 2-Oxoglutarate + L-Alanine <-> L-Glutamate + Pyruvate in the cytosol. L-alanine transaminase (EC 2.6.1.2), encoded by WP_042272933.1 or WP_042273431.1 or WP_052356662.1.
- 2-Oxoglutarate + L-Aspartate <-> L-Glutamate + Oxaloacetate in the cytosol. Aspartate transaminase (EC 2.6.1.1), encoded by WP_042272933.1 or WP_042273431.1 or WP_042275695.1 or WP_042278401.1 or WP_052356662.1.
- L-Alanine + Oxaloacetate <-> L-Aspartate + Pyruvate in the cytosol. E L-alanine-alpha-keto acid aminotransferase (EC 2.6.1.12), encoded by WP_042275695.1.
- L-Aspartate + ATP + L-Glutamine + H2O -> AMP + L-Asparagine + L-Glutamate + H+ + Diphosphate in the cytosol. Asparagine synthase (glutamine-hydrolysing) (EC 6.3.5.4), encoded by WP_052356805.1.
- L-Asparagine + H2O -> L-Aspartate + Ammonium in the cytosol. L-asparaginase (EC 3.5.1.38), encoded by WP_042276899.1.
- L-Aspartate + ATP + Ammonium -> AMP + L-Asparagine + H+ + Diphosphate in the cytosol. Asparagine synthetase (EC 6.3.1.1), encoded by WP_042271382.1.

Genes: WP_052356898.1, WP_081712191.1, WP_042272933.1, WP_042273431.1, WP_052356662.1, WP_042276899.1, WP_052356805.1, WP_042271382.1, WP_042275695.1, WP_042278401.1